GCA_900200035.1 (dienerlab/2026_strain_course): lipid IVA biosynthesis (generic)
Organism: an organism or community that the file does not name
6 reactions and 6 genes.

- UDP-N-acetylglucosamine + HMA -> UDP-3-O-(beta-hydroxymyristoyl)-N-acetylglucosamine + ACP in the cytosol. (R)-3-Hydroxytetradecanoly-[acyl-carrier-protein]:UDP-N-acetyl-glucosamine 3-O-(3-hydroxytetradecanoyl)transferase (EC 2.3.1.129), encoded by FZTC01000014_1_347.
- H2O + UDP-3-O-(beta-hydroxymyristoyl)-N-acetylglucosamine <-> Acetate + UDP-3-O-(beta-hydroxymyristoyl)-D-glucosamine in the cytosol. UDP-3-O-[(3R)-3-hydroxymyristoyl]-N-acetylglucosamine amidohydrolase (EC 3.5.1.108), encoded by FZTC01000014_1_252.
- UDP-3-O-(beta-hydroxymyristoyl)-D-glucosamine + HMA -> H+ + UDP-2,3-bis(3-hydroxytetradecanoyl)glucosamine + ACP in the cytosol. (3R)-3-hydroxymyristoyl-[acyl-carrier protein]:UDP-3-O-[(3R)-3-hydroxymyristoyl]-alpha-D-glucosamine N-acetyltransferase (EC 2.3.1.191), encoded by FZTC01000014_1_345.
- H2O + UDP-2,3-bis(3-hydroxytetradecanoyl)glucosamine -> 2 H+ + UMP + Lipid X in the cytosol. UDP-2,3-bis[(3R)-3-hydroxymyristoyl]-alpha-D-glucosamine 2,3-bis[(3R)-3-hydroxymyristoyl]-beta-D-glucosaminyl 1-phosphate phosphohydrolase (EC 3.6.1.54), encoded by FZTC01000015_1_338.
- UDP-2,3-bis(3-hydroxytetradecanoyl)glucosamine + Lipid X <-> UDP + Lipid A disaccharide in the cytosol. UDP-2,3-bis(3-hydroxytetradecanoyl)glucosamine:2,3-bis-(3-hydroxytetradecanoyl)-alpha-D-glucosaminyl-1-phosphate 2,3-bis(3-hydroxytetradecanoyl)-glucosaminyltransferase (EC 2.4.1.182), encoded by FZTC01000014_1_348.
- ATP + Lipid A disaccharide -> H+ + ADP + Lipid IV(A) in the cytosol. ATP:2,3,2',3'-tetrakis(3-hydroxytetradecanoyl)-D-glucosaminyl-beta-D-1,6-glucosaminyl-alpha-phosphate 4-O'-phosphotransferase (EC 2.7.1.130), encoded by FZTC01000015_1_885.